Organism: Mus musculus
Category: Metabolite Pathway / Metabolic

## Reactions among these elements
1. Dihydroxyacetone phosphate + NADH => Glycerol 3-phosphate + NAD; enzyme: Glycerol-3-phosphate dehydrogenase [NAD(+)], cytoplasmic (Gpd1)
2. Heneicosanoyl-CoA + Glycerol 3-phosphate => Coenzyme A + LysoPA(21:0/0:0); enzyme: Glycerol-3-phosphate acyltransferase (Gpam)
3. LysoPA(21:0/0:0) + Nonadecanoyl-CoA => Coenzyme A + PA(21:0/19:0); enzyme: 1-Acyl-sn-glycerol-3-phosphate acyltransferase
4. PA(21:0/19:0) + Water => DG(21:0/19:0/0:0) + Phosphate; enzyme: Phosphatidate phosphatase
5. DG(21:0/19:0/0:0) + Isoeicosanoyl-CoA => TG(21:0/19:0/i-20:0) + Coenzyme A; enzyme: Diacylglycerol O-acyltransferase

## Proteins
Glycerol-3-phosphate dehydrogenase [NAD(+)], cytoplasmic (Gpd1, P13707); Glycerol-3-phosphate dehydrogenase [NAD(+)], cytoplasmic (Gpd1, Q5DTS5); Glycerol-3-phosphate acyltransferase; 1-acyl-sn-glycerol-3-phosphate acyltransferase

## Genes in the diagram
Gpam, Agpat1, Lpin1, Dgat1

## Metabolites
Coenzyme A; DG(21:0/19:0/0:0); Dihydroxyacetone phosphate; Glycerol 3-phosphate; Heneicosanoyl-CoA; Hydrogen Ion; Isoeicosanoyl-CoA; LysoPA(21:0/0:0); NAD; NADH; Nonadecanoyl-CoA; PA(21:0/19:0); Phosphate; TG(21:0/19:0/i-20:0); Water

## Description
A triglyceride (TG, triacylglycerol, TAG, or triacylglyceride) is an ester derived from glycerol and three fatty acids. Triglycerides are the main constituents of body fat in humans and other animals, as well as vegetable fat. They are also present in the blood to enable the bidirectional transference of adipose fat and blood glucose from the liver, and are a major component of human skin oils. (Wikipedia) De novo biosynthesis of triglycerides is also known as the phosphatidic acid pathway, and it is mainly associated with the liver and adipose tissue. All membrane-localized enzymes are coloured dark green in the image. First, dihydroxyacetone phosphate (or glycerone phosphate) from glycolysis is used by the cytosolic enzyme glycerol-3-phosphate dehydrogenase [NAD(+)] to synthesize sn-glycerol 3-phosphate. Second, the mitochondrial outer membrane enzyme glycerol-3-phosphate acyltransferase esterifies an acyl-group to the sn-1 position of sn-glycerol 3-phosphate to form 1-acyl-sn-glycerol 3-phosphate (lysophosphatidic acid or LPA). The next three steps are localized to the endoplasmic reticulum membrane. The enzyme 1-acyl-sn-glycerol-3-phosphate acyltransferase converts LPA into phosphatidic acid (1,2-diacyl-sn-glycerol 3-phosphate) by esterifying an acyl-group to the sn-2 position of the glycerol backbone. Next, magnesium-dependent phosphatidate phosphatase catalyzes the conversion of phosphatidic acid into diacylglycerol. Last, the enzyme diacylglycerol O-acyltransferase synthesizes triacylglycerol from diacylglycerol and a fatty acyl-CoA.

## References
PMID 3027100, PMID 3755721, PMID 3015943, PMID 1721057, PMID 16682971, PMID 16141072, PMID 9299423, PMID 14656967, PMID 15367102, PMID 11792863, PMID 11138012, PMID 9789033

Pathway: De Novo Triacylglycerol Biosynthesis TG(21:0/19:0/i-20:0) (SMP0141669)